2025-01-08_Scott_draft-model-from-KBase_PHB_Michelle (C-CoMP-STC/GEM-mit1002): Nitrogen metabolism
Organism: an organism or community that the file does not name
5 reactions and 3 genes.
The model file names no subsystems; reactions are grouped by the subsystem or pathway that their identifiers have in BiGG, VMH, KEGG or MetaCyc, so a group may be only a fragment of its pathway.

1. carbonate hydro-lyase (carbon-dioxide-forming), EC 4.2.1.1
   H+ + H2CO3 ⇌ H2O + CO2  (cytosol)
   Genes: 1093_gene

2. carbamate hydro-lyase, EC 3.5.1.110, 4.2.1.104
   2 H+ + Carbamate → CO2 + NH3  (cytosol)

3. Ammonia:ferredoxin oxidoreductase, EC 1.7.7.1
   2 H2O + NH3 + 6 Oxidizedferredoxin → 7 H+ + Nitrite + 6 Reducedferredoxin  (cytosol)

4. ammonium-hydroxide:NADP+ oxidoreductase, EC 1.6.6.-, 1.7.1.4, 1.7.1.15
   3 NADH + 5 H+ + Nitrite → 2 H2O + 3 NAD + NH3  (cytosol)
   Genes: 680_gene and 679_gene

5. Nitrite reductase (NAD(P)H), EC 1.7.1.4
   3 NADPH + 5 H+ + Nitrite → 2 H2O + 3 NADP + NH3  (cytosol)
   Genes: 680_gene and 679_gene

Genes: 680_gene, 679_gene, 1093_gene